A KEGG organism pathway
Organism: Candidozyma auris (Eukaryotes > Fungi > Ascomycetes > Pichiomycetes) (part 3 of 7)
The steps and any description are KEGG's general ones. This genome's genes are matched to them by orthology.

[Reaction sequence 33]
4. From the substrate of step 2: Glycine + Tetrahydrofolate <=> Ammonia + 5,10-Methylenetetrahydrofolate. Glycine + Tetrahydrofolate + NAD+ <=> 5,10-Methylenetetrahydrofolate + Ammonia + CO2 + NADH + H+ (R01221, EC 1.4.1.27). Catalysed by glycine cleavage system P protein (glycine dehydrogenase): CJI96_0002142; dihydrolipoyl dehydrogenase: CJI96_0001362; glycine cleavage system T protein (aminomethyltransferase): CJI96_0002922; glycine cleavage system H protein: CJI96_0003607.

[Reaction sequence 34]
1. 3-Methyl-2-oxobutanoic acid + Acetyl-CoA <=> alpha-Isopropylmalate. alpha-Isopropylmalate + CoA <=> Acetyl-CoA + 3-Methyl-2-oxobutanoic acid + H2O (R01213, EC 2.3.3.13). Catalysed by 2-isopropylmalate synthase: CJI96_0003120.
2. alpha-Isopropylmalate => (2R,3S)-3-Isopropylmalate. alpha-Isopropylmalate <=> 2-Isopropylmaleate + H2O (R03968, EC 4.2.1.33). Catalysed by 3-isopropylmalate dehydratase: CJI96_0004373. Then: (2R,3S)-3-Isopropylmalate <=> 2-Isopropylmaleate + H2O (R04001, EC 4.2.1.33). Catalysed by 3-isopropylmalate dehydratase: CJI96_0004373.
3. (2R,3S)-3-Isopropylmalate <=> 4-Methyl-2-oxopentanoate. (2R,3S)-3-Isopropylmalate + NAD+ <=> (2S)-2-Isopropyl-3-oxosuccinate + NADH + H+ (R04426, EC 1.1.1.85). Catalysed by 3-isopropylmalate dehydrogenase: CJI96_0000955. Then: 4-Methyl-2-oxopentanoate + CO2 <=> (2S)-2-Isopropyl-3-oxosuccinate (R01652). Non-enzymatic.

[Reaction sequence 35]
1. Acetyl-CoA <=> Malonyl-CoA. ATP + Acetyl-CoA + HCO3- <=> ADP + Orthophosphate + Malonyl-CoA (R00742, EC 6.4.1.2). Catalysed by acetyl-CoA carboxylase / biotin carboxylase 1: CJI96_0001405.
2. Malonyl-CoA <=> Malonyl-[acyl-carrier protein]. Malonyl-CoA + Acyl-carrier protein <=> CoA + Malonyl-[acyl-carrier protein] (R01626, EC 2.3.1.39, 2.3.1.86). Catalysed by [acyl-carrier-protein] S-malonyltransferase: CJI96_0003911; fatty acid synthase subunit beta, fungi type: CJI96_0001346.
3. From the substrate of step 1: Acetyl-CoA <=> Acetyl-[acyl-carrier protein]. Acetyl-CoA + Acyl-carrier protein <=> CoA + Acetyl-[acyl-carrier protein] (R01624, EC 2.3.1.86). Catalysed by fatty acid synthase subunit beta, fungi type: CJI96_0001346.
4. Acetyl-[acyl-carrier protein] + Malonyl-[acyl-carrier protein] <=> Acetoacetyl-[acp]. Reaction R04355 (CJI96_0004975, CJI96_0004249), as in step 1 of reaction sequence 1.

[Reaction sequence 36]
1. Palmitoyl-CoA + L-Serine <=> 3-Dehydrosphinganine. Palmitoyl-CoA + L-Serine <=> 3-Dehydrosphinganine + CoA + CO2 (R01281, EC 2.3.1.50). Catalysed by serine palmitoyltransferase: CJI96_0003699, CJI96_0004775.
2. 3-Dehydrosphinganine <=> Sphinganine. Sphinganine + NADP+ <=> 3-Dehydrosphinganine + NADPH + H+ (R02978, EC 1.1.1.102). Catalysed by 3-dehydrosphinganine reductase: CJI96_0003529.
3. Sphinganine <=> Dihydroceramide. Acyl-CoA + Sphinganine <=> CoA + Dihydroceramide (R06517, EC 2.3.1.297). Catalysed by very-long-chain ceramide synthase: CJI96_0002775.
4. Dihydroceramide <=> N-Acylsphingosine. Dihydroceramide + 2 Ferrocytochrome b5 + Oxygen + 2 H+ <=> N-Acylsphingosine + 2 Ferricytochrome b5 + 2 H2O (R06519, EC 1.14.19.17). Catalysed by sphingolipid 4-desaturase/C4-monooxygenase: CJI96_0003311.

[Reaction sequence 37]
1. D-Fructose 6-phosphate <=> D-Glucosamine 6-phosphate. L-Glutamine + D-Fructose 6-phosphate <=> L-Glutamate + D-Glucosamine 6-phosphate (R00768, EC 2.6.1.16). Catalysed by glutamine---fructose-6-phosphate transaminase (isomerizing): CJI96_0000477.
2. D-Glucosamine 6-phosphate <=> N-Acetyl-D-glucosamine 6-phosphate. Acetyl-CoA + D-Glucosamine 6-phosphate <=> CoA + N-Acetyl-D-glucosamine 6-phosphate (R02058, EC 2.3.1.4). Catalysed by glucosamine-phosphate N-acetyltransferase: CJI96_0004115.
3. N-Acetyl-D-glucosamine 6-phosphate <=> N-Acetyl-alpha-D-glucosamine 1-phosphate (R08193, EC 5.4.2.3). Catalysed by phosphoacetylglucosamine mutase: CJI96_0005065.
4. N-Acetyl-alpha-D-glucosamine 1-phosphate <=> UDP-N-acetyl-alpha-D-glucosamine. UTP + N-Acetyl-alpha-D-glucosamine 1-phosphate <=> Diphosphate + UDP-N-acetyl-alpha-D-glucosamine (R00416, EC 2.7.7.23). Catalysed by UDP-N-acetylglucosamine/UDP-N-acetylgalactosamine diphosphorylase: CJI96_0005403.

[Reaction sequence 38]
1. L-Ornithine <=> L-Glutamate 5-semialdehyde. L-Ornithine + 2-Oxoglutarate <=> L-Glutamate 5-semialdehyde + L-Glutamate (R00667, EC 2.6.1.13). Catalysed by ornithine--oxo-acid transaminase: CJI96_0001952.
2. L-Glutamate 5-semialdehyde <=> (S)-1-Pyrroline-5-carboxylate. L-Glutamate 5-semialdehyde <=> (S)-1-Pyrroline-5-carboxylate + H2O (R03314). Non-enzymatic.
3. (S)-1-Pyrroline-5-carboxylate <=> L-Proline. L-Proline + NAD+ <=> (S)-1-Pyrroline-5-carboxylate + NADH + H+ (R01248, EC 1.5.1.2). Catalysed by pyrroline-5-carboxylate reductase: CJI96_0001958. Alternatively: L-Proline + NADP+ <=> (S)-1-Pyrroline-5-carboxylate + NADPH + H+ (R01251, EC 1.5.1.2). Catalysed by pyrroline-5-carboxylate reductase: CJI96_0001958.
4. L-Proline <=> (S)-1-Pyrroline-5-carboxylate. L-Proline + Quinone <=> (S)-1-Pyrroline-5-carboxylate + Hydroquinone (R01253, EC 1.5.5.2). Catalysed by proline dehydrogenase: CJI96_0002803.

[Reaction sequence 39]
1. 3-Phospho-D-glycerate <=> 3-Phosphonooxypyruvate. 3-Phospho-D-glycerate + NAD+ <=> 3-Phosphonooxypyruvate + NADH + H+ (R01513, EC 1.1.1.95). Catalysed by D-3-phosphoglycerate dehydrogenase / 2-oxoglutarate reductase: CJI96_0001044.
2. 3-Phosphonooxypyruvate <=> O-Phospho-L-serine. O-Phospho-L-serine + 2-Oxoglutarate <=> 3-Phosphonooxypyruvate + L-Glutamate (R04173, EC 2.6.1.52). Catalysed by phosphoserine aminotransferase: CJI96_0001638.
3. O-Phospho-L-serine <=> L-Serine. O-Phospho-L-serine + H2O <=> L-Serine + Orthophosphate (R00582, EC 3.1.3.3). Catalysed by phosphoserine phosphatase: CJI96_0001619.

[Reaction sequence 40]
1. Chorismate <=> Prephenate (R01715, EC 5.4.99.5). Catalysed by chorismate mutase: CJI96_0002371.
2. Prephenate <=> Phenylpyruvate. Prephenate <=> Phenylpyruvate + H2O + CO2 (R01373, EC 4.2.1.51). Catalysed by prephenate dehydratase: CJI96_0004925.
3. Phenylpyruvate <=> L-Phenylalanine. L-Phenylalanine + 2-Oxoglutarate <=> Phenylpyruvate + L-Glutamate (R00694, EC 2.6.1.1, 2.6.1.5, 2.6.1.57, 2.6.1.9). Catalysed by histidinol-phosphate aminotransferase: CJI96_0001939; aromatic amino acid aminotransferase I / 2-aminoadipate transaminase: CJI96_0000113; aromatic amino acid aminotransferase II: CJI96_0001756; aspartate aminotransferase, cytoplasmic: CJI96_0003333, CJI96_0003630; aspartate aminotransferase, mitochondrial: CJI96_0005032.

[Reaction sequence 41]
1. Chorismate <=> Prephenate. Reaction R01715 (CJI96_0002371), as in step 1 of reaction sequence 40.
2. Prephenate <=> 3-(4-Hydroxyphenyl)pyruvate. Prephenate + NADP+ <=> 3-(4-Hydroxyphenyl)pyruvate + CO2 + NADPH + H+ (R01730, EC 1.3.1.13). Catalysed by prephenate dehydrogenase (NADP+): CJI96_0001252.
3. 3-(4-Hydroxyphenyl)pyruvate <=> L-Tyrosine. L-Tyrosine + 2-Oxoglutarate <=> 3-(4-Hydroxyphenyl)pyruvate + L-Glutamate (R00734, EC 2.6.1.1, 2.6.1.5, 2.6.1.57, 2.6.1.9). Catalysed by histidinol-phosphate aminotransferase: CJI96_0001939; aromatic amino acid aminotransferase I / 2-aminoadipate transaminase: CJI96_0000113; aromatic amino acid aminotransferase II: CJI96_0001756; aspartate aminotransferase, cytoplasmic: CJI96_0003333, CJI96_0003630; aspartate aminotransferase, mitochondrial: CJI96_0005032.

[Reaction sequence 42]
1. Dimethylallyl diphosphate + Isopentenyl diphosphate <=> Geranyl diphosphate. Dimethylallyl diphosphate + Isopentenyl diphosphate <=> Diphosphate + Geranyl diphosphate (R01658, EC 2.5.1.1). Catalysed by farnesyl diphosphate synthase: CJI96_0001659; geranylgeranyl diphosphate synthase, type III: CJI96_0000021.
2. Geranyl diphosphate + Isopentenyl diphosphate <=> trans,trans-Farnesyl diphosphate. Geranyl diphosphate + Isopentenyl diphosphate <=> Diphosphate + trans,trans-Farnesyl diphosphate (R02003, EC 2.5.1.10). Catalysed by farnesyl diphosphate synthase: CJI96_0001659; geranylgeranyl diphosphate synthase, type III: CJI96_0000021.
3. trans,trans-Farnesyl diphosphate + Isopentenyl diphosphate <=> Geranylgeranyl diphosphate. trans,trans-Farnesyl diphosphate + Isopentenyl diphosphate <=> Diphosphate + Geranylgeranyl diphosphate (R02061, EC 2.5.1.29). Catalysed by geranylgeranyl diphosphate synthase, type III: CJI96_0000021.

[Reaction sequence 43]
1. L-Glutamate <=> L-Glutamyl 5-phosphate. ATP + L-Glutamate <=> ADP + L-Glutamyl 5-phosphate (R00239, EC 2.7.2.11). Catalysed by glutamate 5-kinase: CJI96_0005151.
2. L-Glutamyl 5-phosphate <=> L-Glutamate 5-semialdehyde. L-Glutamate 5-semialdehyde + Orthophosphate + NADP+ <=> L-Glutamyl 5-phosphate + NADPH + H+ (R03313, EC 1.2.1.41). Catalysed by glutamate-5-semialdehyde dehydrogenase: CJI96_0004389.
3. L-Glutamate 5-semialdehyde <=> (S)-1-Pyrroline-5-carboxylate. L-Glutamate 5-semialdehyde <=> (S)-1-Pyrroline-5-carboxylate + H2O (R03314). Non-enzymatic.
4. (S)-1-Pyrroline-5-carboxylate <=> L-Proline. Reaction R01251 (CJI96_0001958), as in step 3 of reaction sequence 38.

[Reaction sequence 44]
1. Triacylglycerol <=> 1,2-Diacyl-sn-glycerol. Triacylglycerol + H2O <=> 1,2-Diacyl-sn-glycerol + Fatty acid (R02250, EC 3.1.1.3). Catalysed by triacylglycerol lipase: CJI96_0003123; TAG lipase / steryl ester hydrolase / phospholipase A2 / LPA acyltransferase: CJI96_0002466; TAG lipase / lysophosphatidylethanolamine acyltransferase: CJI96_0000849; lipase ATG15: CJI96_0004164.
2. 1,2-Diacyl-sn-glycerol <=> 1-Acylglycerol. 1,2-Diacyl-sn-glycerol + H2O <=> 1-Acylglycerol + Fatty acid (R02687, EC 3.1.1.3). Catalysed by triacylglycerol lipase: CJI96_0003123; TAG lipase / steryl ester hydrolase / phospholipase A2 / LPA acyltransferase: CJI96_0002466; TAG lipase / lysophosphatidylethanolamine acyltransferase: CJI96_0000849; lipase ATG15: CJI96_0004164.
3. 1-Acylglycerol <=> Glycerol. 1-Acylglycerol + H2O <=> Glycerol + Fatty acid (R01351, EC 3.1.1.23). Catalysed by acylglycerol lipase: CJI96_0000049.

[Reaction sequence 45]
1. alpha-D-Glucose <=> alpha-D-Glucose 6-phosphate. Reaction R01786 (CJI96_0002367, CJI96_0004012, CJI96_0005120), as in step 1 of reaction sequence 7.
2. alpha-D-Glucose 6-phosphate <=> D-Glucose 1-phosphate. D-Glucose 1-phosphate <=> alpha-D-Glucose 6-phosphate (R00959, EC 5.4.2.2). Catalysed by phosphoglucomutase: CJI96_0002106, CJI96_0005031.
3. D-Glucose 1-phosphate <=> UDP-glucose. UTP + D-Glucose 1-phosphate <=> Diphosphate + UDP-glucose (R00289, EC 2.7.7.9). Catalysed by UTP--glucose-1-phosphate uridylyltransferase: CJI96_0002664.

[Reaction sequence 46]
1. Phosphatidylethanolamine <=> Phosphatidyl-N-methylethanolamine. S-Adenosyl-L-methionine + Phosphatidylethanolamine <=> S-Adenosyl-L-homocysteine + Phosphatidyl-N-methylethanolamine (R02056, EC 2.1.1.17). Catalysed by phosphatidylethanolamine/phosphatidyl-N-methylethanolamine N-methyltransferase: CJI96_0004937; phosphatidylethanolamine N-methyltransferase: CJI96_0005210.
2. Phosphatidyl-N-methylethanolamine <=> Phosphatidyl-N-dimethylethanolamine. S-Adenosyl-L-methionine + Phosphatidyl-N-methylethanolamine <=> S-Adenosyl-L-homocysteine + Phosphatidyl-N-dimethylethanolamine (R03424, EC 2.1.1.71). Catalysed by phosphatidylethanolamine/phosphatidyl-N-methylethanolamine N-methyltransferase: CJI96_0004937.
3. Phosphatidyl-N-dimethylethanolamine <=> Phosphatidylcholine. S-Adenosyl-L-methionine + Phosphatidyl-N-dimethylethanolamine <=> S-Adenosyl-L-homocysteine + Phosphatidylcholine (R01320, EC 2.1.1.71). Catalysed by phosphatidylethanolamine/phosphatidyl-N-methylethanolamine N-methyltransferase: CJI96_0004937.

[Reaction sequence 47]
1. Ethanolamine <=> Ethanolamine phosphate. ATP + Ethanolamine <=> ADP + Ethanolamine phosphate (R01468, EC 2.7.1.82). Catalysed by ethanolamine kinase: CJI96_0004198.
2. Ethanolamine phosphate <=> CDP-ethanolamine. CTP + Ethanolamine phosphate <=> Diphosphate + CDP-ethanolamine (R02038, EC 2.7.7.14). Catalysed by ethanolamine-phosphate cytidylyltransferase: CJI96_0000709.
3. CDP-ethanolamine <=> Phosphatidylethanolamine. CDP-ethanolamine + 1,2-Diacyl-sn-glycerol <=> CMP + Phosphatidylethanolamine (R02057, EC 2.7.8.1). Catalysed by ethanolaminephosphotransferase: CJI96_0001423.

[Reaction sequence 48]
1. Phosphatidate <=> CDP-diacylglycerol. CTP + Phosphatidate <=> Diphosphate + CDP-diacylglycerol (R01799, EC 2.7.7.41). Catalysed by phosphatidate cytidylyltransferase: CJI96_0001653.
2. CDP-diacylglycerol <=> Phosphatidylserine. CDP-diacylglycerol + L-Serine <=> CMP + Phosphatidylserine (R01800, EC 2.7.8.8). Catalysed by CDP-diacylglycerol---serine O-phosphatidyltransferase: CJI96_0004082.
3. Phosphatidylserine <=> Phosphatidylethanolamine. Phosphatidylserine <=> Phosphatidylethanolamine + CO2 (R02055, EC 4.1.1.65). Catalysed by phosphatidylserine decarboxylase: CJI96_0001777, CJI96_0005318.

[Reaction sequence 49]
1. Carbamoyl phosphate + L-Ornithine <=> L-Citrulline. Carbamoyl phosphate + L-Ornithine <=> Orthophosphate + L-Citrulline (R01398, EC 2.1.3.3). Catalysed by ornithine carbamoyltransferase: CJI96_0004356.
2. L-Citrulline + L-Aspartate <=> N-(L-Arginino)succinate. ATP + L-Citrulline + L-Aspartate <=> AMP + Diphosphate + N-(L-Arginino)succinate (R01954, EC 6.3.4.5). Catalysed by argininosuccinate synthase: CJI96_0003412.
3. N-(L-Arginino)succinate <=> L-Arginine + Fumarate. N-(L-Arginino)succinate <=> Fumarate + L-Arginine (R01086, EC 4.3.2.1). Catalysed by argininosuccinate lyase: CJI96_0002790.

[Reaction sequence 50 (genes listed for only part of it)]
1. D-Glucose 1-phosphate <=> UDP-glucose. Reaction R00289 (CJI96_0002664), as in step 3 of reaction sequence 45.
2. UDP-glucose <=> Amylose. UDP-glucose + Amylose <=> UDP + Amylose (R00292, EC 2.4.1.11). Catalysed by glycogen synthase: CJI96_0001411; glycogenin: CJI96_0001384.
3. From the substrate of step 1: D-Glucose 1-phosphate <=> ADP-glucose. Reaction R00948. No gene is listed for this step.
4. ADP-glucose <=> Amylose. Reaction R02421. No gene is listed for this step.
5. Amylose <=> Starch (R02110, EC 2.4.1.18). Catalysed by 1,4-alpha-glucan branching enzyme: CJI96_0000816.

[Reaction sequence 51]
1. D-Mannose <=> D-Mannose 6-phosphate. ATP + D-Mannose <=> ADP + D-Mannose 6-phosphate (R01326, EC 2.7.1.1). Catalysed by hexokinase: CJI96_0002367, CJI96_0004012, CJI96_0005120.
2. D-Mannose 6-phosphate <=> D-Mannose 1-phosphate (R01818, EC 5.4.2.8). Catalysed by phosphomannomutase: CJI96_0000446.
3. D-Mannose 1-phosphate <=> GDP-mannose. GTP + D-Mannose 1-phosphate <=> Diphosphate + GDP-mannose (R00885, EC 2.7.7.13). Catalysed by mannose-1-phosphate guanylyltransferase: CJI96_0002706, CJI96_0003950.

[Reaction sequence 52]
1. L-Arginine <=> L-Ornithine. L-Arginine + H2O <=> L-Ornithine + Urea (R00551, EC 3.5.3.1). Catalysed by arginase: CJI96_0005314.
2. L-Ornithine <=> Putrescine. L-Ornithine <=> Putrescine + CO2 (R00670, EC 4.1.1.17). Catalysed by ornithine decarboxylase: CJI96_0003739.

[Reaction sequence 53]
1. L-Serine + L-Homocysteine <=> L-Cystathionine. L-Serine + L-Homocysteine <=> L-Cystathionine + H2O (R01290, EC 4.2.1.22). Catalysed by cystathionine beta-synthase: CJI96_0004532.
2. L-Cystathionine <=> L-Cysteine. L-Cystathionine + H2O <=> L-Cysteine + Ammonia + 2-Oxobutanoate (R01001, EC 4.4.1.1). Catalysed by cystathionine gamma-lyase: CJI96_0000902.

[Reaction sequence 54]
1. Sphingosine <=> Sphingosine 1-phosphate. Sphingosine + ATP <=> Sphingosine 1-phosphate + ADP (R01926, EC 2.7.1.91). Catalysed by sphingosine kinase: CJI96_0001048.
2. Sphingosine 1-phosphate <=> Ethanolamine phosphate. Sphingosine 1-phosphate <=> Ethanolamine phosphate + Hexadecenal (R06516, EC 4.1.2.27). Catalysed by sphinganine-1-phosphate aldolase: CJI96_0002680.

[Reaction sequence 55]
1. Starch <=> D-Glucose 1-phosphate. Starch + Orthophosphate <=> Amylose + D-Glucose 1-phosphate (R02111, EC 2.4.1.1). Catalysed by glycogen phosphorylase: CJI96_0001813; glycogen debranching enzyme: CJI96_0001737.
2. D-Glucose 1-phosphate <=> D-Glucose 6-phosphate (R08639, EC 5.4.2.2). Catalysed by phosphoglucomutase: CJI96_0002106, CJI96_0005031.

[Reaction sequence 56]
1. Octanoyl-[acp] <=> [Glycine cleavage system H]-N6-octanoyl-L-lysine. Octanoyl-[acp] + Glycine cleavage system H <=> [Glycine cleavage system H]-N6-octanoyl-L-lysine + Acyl-carrier protein (R12428, EC 2.3.1.181). Catalysed by lipoyl(octanoyl) transferase 2: CJI96_0003473.
2. [Glycine cleavage system H]-N6-octanoyl-L-lysine <=> Dihydrolipoylprotein. [Glycine cleavage system H]-N6-octanoyl-L-lysine + [Fe-S] cluster scaffold protein carrying a [4Fe-4S]2+ cluster + 2 S-Adenosyl-L-methionine + 2 Reduced [2Fe-2S] ferredoxin + 8 H+ <=> Dihydrolipoylprotein + [Fe-S] cluster scaffold protein + 2 Hydrogen sulfide + 4 Fe2+ + 2 L-Methionine + 2 5'-Deoxyadenosine + 2 Oxidized [2Fe-2S] ferredoxin (R12424, EC 2.8.1.8). Catalysed by lipoyl synthase: CJI96_0001220.

[Reaction sequence 57]
1. Octanoyl-CoA <=> [Lipoyl-carrier protein E2]-N6-octanoyl-L-lysine. Octanoyl-CoA + Lipoyl-carrier protein E2 <=> [Lipoyl-carrier protein E2]-N6-octanoyl-L-lysine + CoA (R12431, EC 2.3.1.-). Catalysed by octanoyl-CoA:protein transferase: CJI96_0004352.
2. [Lipoyl-carrier protein E2]-N6-octanoyl-L-lysine <=> Enzyme N6-(dihydrolipoyl)lysine. [Lipoyl-carrier protein E2]-N6-octanoyl-L-lysine + [Fe-S] cluster scaffold protein carrying a [4Fe-4S]2+ cluster + 2 S-Adenosyl-L-methionine + 2 Reduced [2Fe-2S] ferredoxin + 8 H+ <=> Enzyme N6-(dihydrolipoyl)lysine + [Fe-S] cluster scaffold protein + 2 Hydrogen sulfide + 4 Fe2+ + 2 L-Methionine + 2 5'-Deoxyadenosine + 2 Oxidized [2Fe-2S] ferredoxin (R12423, EC 2.8.1.8). Catalysed by lipoyl synthase: CJI96_0001220.

[Reaction sequence 58 (genes listed for only part of it)]
1. Palmitoyl-CoA <=> trans-Hexadec-2-enoyl-CoA. Palmitoyl-CoA + FAD <=> trans-Hexadec-2-enoyl-CoA + FADH2 (R01279, EC 1.3.3.6, 1.3.8.7). Catalysed by acyl-CoA oxidase: CJI96_0000202, CJI96_0000203, CJI96_0002161; acyl-CoA dehydrogenase: CJI96_0004494.
2. trans-Hexadec-2-enoyl-CoA <=> (S)-3-Hydroxyhexadecanoyl-CoA. Reaction R04738. No gene is listed for this step.
3. (S)-3-Hydroxyhexadecanoyl-CoA <=> 3-Oxopalmitoyl-CoA. Reaction R04737. No gene is listed for this step.
4. 3-Oxopalmitoyl-CoA <=> Tetradecanoyl-CoA + Acetyl-CoA. Tetradecanoyl-CoA + Acetyl-CoA <=> CoA + 3-Oxopalmitoyl-CoA (R03991, EC 2.3.1.16). Catalysed by acetyl-CoA acyltransferase 1: CJI96_0003648.
5. Tetradecanoyl-CoA <=> trans-Tetradec-2-enoyl-CoA. Tetradecanoyl-CoA + FAD <=> trans-Tetradec-2-enoyl-CoA + FADH2 (R03990, EC 1.3.3.6, 1.3.8.7). Catalysed by acyl-CoA oxidase: CJI96_0000202, CJI96_0000203, CJI96_0002161; acyl-CoA dehydrogenase: CJI96_0004494.
6. trans-Tetradec-2-enoyl-CoA <=> (S)-3-Hydroxytetradecanoyl-CoA. Reaction R04740. No gene is listed for this step.
7. (S)-3-Hydroxytetradecanoyl-CoA <=> 3-Oxotetradecanoyl-CoA. Reaction R04739. No gene is listed for this step.
8. 3-Oxotetradecanoyl-CoA <=> Lauroyl-CoA + Acetyl-CoA. Lauroyl-CoA + Acetyl-CoA <=> CoA + 3-Oxotetradecanoyl-CoA (R03858, EC 2.3.1.16). Catalysed by acetyl-CoA acyltransferase 1: CJI96_0003648.
9. Lauroyl-CoA <=> 2-trans-Dodecenoyl-CoA. Lauroyl-CoA + FAD <=> 2-trans-Dodecenoyl-CoA + FADH2 (R03857, EC 1.3.3.6, 1.3.8.7). Catalysed by acyl-CoA oxidase: CJI96_0000202, CJI96_0000203, CJI96_0002161; acyl-CoA dehydrogenase: CJI96_0004494.
10. 2-trans-Dodecenoyl-CoA <=> (S)-3-Hydroxydodecanoyl-CoA. Reaction R04170. No gene is listed for this step.
11. (S)-3-Hydroxydodecanoyl-CoA <=> 3-Oxododecanoyl-CoA. Reaction R04741. No gene is listed for this step.
12. 3-Oxododecanoyl-CoA <=> Decanoyl-CoA + Acetyl-CoA. Decanoyl-CoA + Acetyl-CoA <=> CoA + 3-Oxododecanoyl-CoA (R04742, EC 2.3.1.16). Catalysed by acetyl-CoA acyltransferase 1: CJI96_0003648.
13. Decanoyl-CoA <=> trans-Dec-2-enoyl-CoA. Decanoyl-CoA + FAD <=> trans-Dec-2-enoyl-CoA + FADH2 (R04754, EC 1.3.3.6, 1.3.8.7). Catalysed by acyl-CoA oxidase: CJI96_0000202, CJI96_0000203, CJI96_0002161; acyl-CoA dehydrogenase: CJI96_0004494.
14. trans-Dec-2-enoyl-CoA <=> (S)-Hydroxydecanoyl-CoA. Reaction R04744. No gene is listed for this step.
15. (S)-Hydroxydecanoyl-CoA <=> 3-Oxodecanoyl-CoA. Reaction R04743. No gene is listed for this step.
16. 3-Oxodecanoyl-CoA <=> Octanoyl-CoA + Acetyl-CoA. Octanoyl-CoA + Acetyl-CoA <=> CoA + 3-Oxodecanoyl-CoA (R03778, EC 2.3.1.16). Catalysed by acetyl-CoA acyltransferase 1: CJI96_0003648.
17. Octanoyl-CoA <=> trans-Oct-2-enoyl-CoA. Octanoyl-CoA + FAD <=> trans-Oct-2-enoyl-CoA + FADH2 (R03777, EC 1.3.3.6, 1.3.8.7). Catalysed by acyl-CoA oxidase: CJI96_0000202, CJI96_0000203, CJI96_0002161; acyl-CoA dehydrogenase: CJI96_0004494.
18. trans-Oct-2-enoyl-CoA <=> (S)-3-Hydroxyoctanoyl-CoA. Reaction R04746. No gene is listed for this step.
19. (S)-3-Hydroxyoctanoyl-CoA <=> 3-Oxooctanoyl-CoA. Reaction R04745. No gene is listed for this step.
20. 3-Oxooctanoyl-CoA <=> Hexanoyl-CoA + Acetyl-CoA. Hexanoyl-CoA + Acetyl-CoA <=> CoA + 3-Oxooctanoyl-CoA (R04747, EC 2.3.1.16). Catalysed by acetyl-CoA acyltransferase 1: CJI96_0003648.
21. Hexanoyl-CoA <=> trans-Hex-2-enoyl-CoA. Hexanoyl-CoA + FAD <=> trans-Hex-2-enoyl-CoA + FADH2 (R04751, EC 1.3.3.6, 1.3.8.7). Catalysed by acyl-CoA oxidase: CJI96_0000202, CJI96_0000203, CJI96_0002161; acyl-CoA dehydrogenase: CJI96_0004494.
22. trans-Hex-2-enoyl-CoA <=> (S)-Hydroxyhexanoyl-CoA. Reaction R04749. No gene is listed for this step.
23. (S)-Hydroxyhexanoyl-CoA <=> 3-Oxohexanoyl-CoA. Reaction R04748. No gene is listed for this step.
24. 3-Oxohexanoyl-CoA <=> Butanoyl-CoA + Acetyl-CoA. Acetyl-CoA + Butanoyl-CoA <=> CoA + 3-Oxohexanoyl-CoA (R01177, EC 2.3.1.16, 2.3.1.9). Catalysed by acetyl-CoA C-acetyltransferase: CJI96_0002263; acetyl-CoA acyltransferase 1: CJI96_0003648.
25. Butanoyl-CoA <=> Crotonoyl-CoA. Butanoyl-CoA + FAD <=> FADH2 + Crotonoyl-CoA (R01175, EC 1.3.3.6, 1.3.8.7). Catalysed by acyl-CoA oxidase: CJI96_0000202, CJI96_0000203, CJI96_0002161; acyl-CoA dehydrogenase: CJI96_0004494.
26. Crotonoyl-CoA <=> (S)-3-Hydroxybutanoyl-CoA. Reaction R03026. No gene is listed for this step.
27. (S)-3-Hydroxybutanoyl-CoA <=> Acetoacetyl-CoA. Reaction R01975. No gene is listed for this step.
28. Acetoacetyl-CoA <=> Acetyl-CoA. Reaction R00238 (CJI96_0002263, CJI96_0003648), as in step 1 of reaction sequence 17.

[Reaction sequence 59 (genes listed for only part of it)]
1. Dolichyl phosphate <=> N-Acetyl-D-glucosaminyldiphosphodolichol. UDP-N-acetyl-alpha-D-glucosamine + Dolichyl phosphate <=> UMP + N-Acetyl-D-glucosaminyldiphosphodolichol (R05969, EC 2.7.8.15). Catalysed by UDP-N-acetylglucosamine--dolichyl-phosphate N-acetylglucosaminephosphotransferase: CJI96_0005250.
2. N-Acetyl-D-glucosaminyldiphosphodolichol <=> N,N'-Chitobiosyldiphosphodolichol. UDP-N-acetyl-D-glucosamine + N-Acetyl-D-glucosaminyldiphosphodolichol <=> UDP + N,N'-Chitobiosyldiphosphodolichol (R05970, EC 2.4.1.141). Catalysed by beta-1,4-N-acetylglucosaminyltransferase: CJI96_0003420; beta-1,4-N-acetylglucosaminyltransferase: CJI96_0003916.
3. N,N'-Chitobiosyldiphosphodolichol <=> (GlcNAc)2 (Man)1 (PP-Dol)1. GDP-D-mannose + N,N'-Chitobiosyldiphosphodolichol <=> GDP + G00003 (R05972, EC 2.4.1.142). Catalysed by beta-1,4-mannosyltransferase: CJI96_0000713.
4. (GlcNAc)2 (Man)1 (PP-Dol)1 <=> (GlcNAc)2 (Man)2 (PP-Dol)1. GDP-D-mannose + G00003 <=> GDP + G00004 (R05973, EC 2.4.1.132). Catalysed by alpha-1,3/alpha-1,6-mannosyltransferase: CJI96_0002247.
5. (GlcNAc)2 (Man)2 (PP-Dol)1 <=> (GlcNAc)2 (Man)3 (PP-Dol)1. GDP-D-mannose + G00004 <=> GDP + G00005 (R06238, EC 2.4.1.257). Catalysed by alpha-1,3/alpha-1,6-mannosyltransferase: CJI96_0002247.
6. (GlcNAc)2 (Man)3 (PP-Dol)1 <=> (GlcNAc)2 (Man)4 (PP-Dol)1. G00005 + GDP-D-mannose <=> G10526 + GDP (R06127, EC 2.4.1.131). Catalysed by alpha-1,2-mannosyltransferase: CJI96_0000382.
7. (GlcNAc)2 (Man)4 (PP-Dol)1 <=> (GlcNAc)2 (Man)5 (PP-Dol)1. G10526 + GDP-D-mannose <=> G00006 + GDP (R06128, EC 2.4.1.131). Catalysed by alpha-1,2-mannosyltransferase: CJI96_0000382.
8. (GlcNAc)2 (Man)5 (PP-Dol)1 <=> (GlcNAc)2 (Man)6 (PP-Dol)1. Dolichyl phosphate D-mannose + G00006 <=> Dolichyl phosphate + G10595 (R06258, EC 2.4.1.258). Catalysed by alpha-1,3-mannosyltransferase: CJI96_0001120.
9. (GlcNAc)2 (Man)6 (PP-Dol)1 <=> (GlcNAc)2 (Man)7 (PP-Dol)1. Reaction R06259. No gene is listed for this step.
10. (GlcNAc)2 (Man)7 (PP-Dol)1 <=> (GlcNAc)2 (Man)8 (PP-Dol)1. Dolichyl phosphate D-mannose + G10596 <=> Dolichyl phosphate + G10597 (R06260, EC 2.4.1.260). Catalysed by alpha-1,6-mannosyltransferase: CJI96_0003362.
11. (GlcNAc)2 (Man)8 (PP-Dol)1 <=> (GlcNAc)2 (Man)9 (PP-Dol)1. Reaction R06261. No gene is listed for this step.
12. From the substrate of step 1: Dolichyl phosphate <=> Dolichyl beta-D-glucosyl phosphate. UDP-glucose + Dolichyl phosphate <=> UDP + Dolichyl beta-D-glucosyl phosphate (R01005, EC 2.4.1.117). Catalysed by dolichyl-phosphate beta-glucosyltransferase: CJI96_0001365.
13. Dolichyl beta-D-glucosyl phosphate + (GlcNAc)2 (Man)9 (PP-Dol)1 <=> (Glc)1 (GlcNAc)2 (Man)9 (PP-Dol)1. Dolichyl D-glucosyl phosphate + G00007 <=> Dolichyl phosphate + G10598 (R06262, EC 2.4.1.267). Catalysed by alpha-1,3-glucosyltransferase: CJI96_0000251.
14. (Glc)1 (GlcNAc)2 (Man)9 (PP-Dol)1 <=> (Glc)2 (GlcNAc)2 (Man)9 (PP-Dol)1. Dolichyl D-glucosyl phosphate + G10598 <=> Dolichyl phosphate + G10599 (R06263, EC 2.4.1.265). Catalysed by alpha-1,3-glucosyltransferase: CJI96_0003199.
15. (Glc)2 (GlcNAc)2 (Man)9 (PP-Dol)1 <=> (Glc)3 (GlcNAc)2 (Man)9 (PP-Dol)1. Dolichyl D-glucosyl phosphate + G10599 <=> Dolichyl phosphate + G00008 (R06264, EC 2.4.1.256). Catalysed by alpha-1,2-glucosyltransferase: CJI96_0001093.

[Reaction sequence 60 (genes listed for only part of it)]
1. GTP <=> Formamidopyrimidine nucleoside triphosphate. GTP + H2O <=> Formamidopyrimidine nucleoside triphosphate (R00428, EC 3.5.4.16). Catalysed by GTP cyclohydrolase IA: CJI96_0005322.
2. Formamidopyrimidine nucleoside triphosphate <=> 2,5-Diaminopyrimidine nucleoside triphosphate. Formamidopyrimidine nucleoside triphosphate + H2O <=> 2,5-Diaminopyrimidine nucleoside triphosphate + Formate (R05046, EC 3.5.4.16). Catalysed by GTP cyclohydrolase IA: CJI96_0005322.
3. 2,5-Diaminopyrimidine nucleoside triphosphate <=> 2,5-Diamino-6-(5'-triphosphoryl-3',4'-trihydroxy-2'-oxopentyl)-amino-4-oxopyrimidine (R05048, EC 3.5.4.16). Catalysed by GTP cyclohydrolase IA: CJI96_0005322.
4. 2,5-Diamino-6-(5'-triphosphoryl-3',4'-trihydroxy-2'-oxopentyl)-amino-4-oxopyrimidine <=> 7,8-Dihydroneopterin 3'-triphosphate. 7,8-Dihydroneopterin 3'-triphosphate + H2O <=> 2,5-Diamino-6-(5'-triphosphoryl-3',4'-trihydroxy-2'-oxopentyl)-amino-4-oxopyrimidine (R04639, EC 3.5.4.16). Catalysed by GTP cyclohydrolase IA: CJI96_0005322.
5. 7,8-Dihydroneopterin 3'-triphosphate <=> Dihydroneopterin phosphate. Reaction R04638. No gene is listed for this step.
6. Dihydroneopterin phosphate <=> 7,8-Dihydroneopterin. Reaction R04621. No gene is listed for this step.
Alternative to steps 5-6: 7,8-Dihydroneopterin 3'-triphosphate <=> 7,8-Dihydroneopterin. 7,8-Dihydroneopterin 3'-triphosphate + 3 H2O <=> 7,8-Dihydroneopterin + 3 Orthophosphate (R04620, EC 3.1.3.1). Catalysed by alkaline phosphatase: CJI96_0004377.
7. 7,8-Dihydroneopterin <=> 6-(Hydroxymethyl)-7,8-dihydropterin. 7,8-Dihydroneopterin <=> Glycolaldehyde + 6-(Hydroxymethyl)-7,8-dihydropterin (R03504, EC 4.1.2.25). Catalysed by dihydroneopterin aldolase / 2-amino-4-hydroxy-6-hydroxymethyldihydropteridine diphosphokinase / dihydropteroate synthase: CJI96_0001312.
8. 6-(Hydroxymethyl)-7,8-dihydropterin <=> 6-Hydroxymethyl-7,8-dihydropterin diphosphate. ATP + 6-(Hydroxymethyl)-7,8-dihydropterin <=> AMP + 6-Hydroxymethyl-7,8-dihydropterin diphosphate (R03503, EC 2.7.6.3). Catalysed by dihydroneopterin aldolase / 2-amino-4-hydroxy-6-hydroxymethyldihydropteridine diphosphokinase / dihydropteroate synthase: CJI96_0001312.
9. From the product of step 7: 6-(Hydroxymethyl)-7,8-dihydropterin <=> Dihydropteroate. 6-(Hydroxymethyl)-7,8-dihydropterin + 4-Aminobenzoate <=> Dihydropteroate + H2O (R03066, EC 2.5.1.15). Catalysed by dihydroneopterin aldolase / 2-amino-4-hydroxy-6-hydroxymethyldihydropteridine diphosphokinase / dihydropteroate synthase: CJI96_0001312.
10. From the product of step 8: 6-Hydroxymethyl-7,8-dihydropterin diphosphate <=> Dihydropteroate. 6-Hydroxymethyl-7,8-dihydropterin diphosphate + 4-Aminobenzoate <=> Diphosphate + Dihydropteroate (R03067, EC 2.5.1.15). Catalysed by dihydroneopterin aldolase / 2-amino-4-hydroxy-6-hydroxymethyldihydropteridine diphosphokinase / dihydropteroate synthase: CJI96_0001312.
11. Dihydropteroate <=> Dihydrofolate. ATP + Dihydropteroate + L-Glutamate <=> ADP + Orthophosphate + Dihydrofolate (R02237, EC 6.3.2.12, 6.3.2.17). Catalysed by folylpolyglutamate synthase: CJI96_0002257; dihydrofolate synthase: CJI96_0004769.
12. Dihydrofolate <=> Tetrahydrofolate. Tetrahydrofolate + NAD+ <=> Dihydrofolate + NADH + H+ (R00936, EC 1.5.1.3). Catalysed by dihydrofolate reductase: CJI96_0003242. Alternatively: Tetrahydrofolate + NADP+ <=> Dihydrofolate + NADPH + H+ (R00939, EC 1.5.1.3). Catalysed by dihydrofolate reductase: CJI96_0003242.

[Reaction sequence 61 (genes listed for only part of it)]
1. Pyruvate <=> (S)-2-Acetolactate. (S)-2-Acetolactate + CO2 <=> 2 Pyruvate (R00226, EC 2.2.1.6). Catalysed by acetolactate synthase I/II/III large subunit: CJI96_0000474; acetolactate synthase I/III small subunit: CJI96_0005479.
2. (S)-2-Acetolactate <=> 3-Hydroxy-3-methyl-2-oxobutanoic acid (R05071, EC 1.1.1.86). Catalysed by ketol-acid reductoisomerase: CJI96_0002028.
3. 3-Hydroxy-3-methyl-2-oxobutanoic acid => (R)-2,3-Dihydroxy-3-methylbutanoate. (R)-2,3-Dihydroxy-3-methylbutanoate + NADP+ <=> 3-Hydroxy-3-methyl-2-oxobutanoic acid + NADPH + H+ (R04440, EC 1.1.1.86). Catalysed by ketol-acid reductoisomerase: CJI96_0002028.
Alternative to steps 2-3: (S)-2-Acetolactate => (R)-2,3-Dihydroxy-3-methylbutanoate. (R)-2,3-Dihydroxy-3-methylbutanoate + NADP+ <=> (S)-2-Acetolactate + NADPH + H+ (R04439, EC 1.1.1.86). Catalysed by ketol-acid reductoisomerase: CJI96_0002028.
4. (R)-2,3-Dihydroxy-3-methylbutanoate <=> 3-Methyl-2-oxobutanoic acid. (R)-2,3-Dihydroxy-3-methylbutanoate <=> 3-Methyl-2-oxobutanoic acid + H2O (R04441, EC 4.2.1.9). Catalysed by dihydroxy-acid dehydratase: CJI96_0001450.
5. 3-Methyl-2-oxobutanoic acid <=> L-Valine. Reaction R01214. No gene is listed for this step.
6. New starting compound: 2-Oxobutanoate <=> (S)-2-Aceto-2-hydroxybutanoate. Pyruvate + 2-Oxobutanoate <=> (S)-2-Aceto-2-hydroxybutanoate + CO2 (R08648, EC 2.2.1.6). Catalysed by acetolactate synthase I/II/III large subunit: CJI96_0000474; acetolactate synthase I/III small subunit: CJI96_0005479.
7. (S)-2-Aceto-2-hydroxybutanoate <=> (R)-3-Hydroxy-3-methyl-2-oxopentanoate (R05069, EC 1.1.1.86). Catalysed by ketol-acid reductoisomerase: CJI96_0002028.
8. (R)-3-Hydroxy-3-methyl-2-oxopentanoate => (R)-2,3-Dihydroxy-3-methylpentanoate. (R)-2,3-Dihydroxy-3-methylpentanoate + NADP+ <=> (R)-3-Hydroxy-3-methyl-2-oxopentanoate + NADPH + H+ (R05068, EC 1.1.1.86). Catalysed by ketol-acid reductoisomerase: CJI96_0002028.
9. (R)-2,3-Dihydroxy-3-methylpentanoate <=> (S)-3-Methyl-2-oxopentanoic acid. (R)-2,3-Dihydroxy-3-methylpentanoate <=> (S)-3-Methyl-2-oxopentanoic acid + H2O (R05070, EC 4.2.1.9). Catalysed by dihydroxy-acid dehydratase: CJI96_0001450.
10. (S)-3-Methyl-2-oxopentanoic acid <=> L-Isoleucine. Reaction R02199. No gene is listed for this step.

[Reaction sequence 62]
1. 5-Phospho-alpha-D-ribose 1-diphosphate <=> 1-(5-Phospho-D-ribosyl)-ATP. 1-(5-Phospho-D-ribosyl)-ATP + Diphosphate <=> ATP + 5-Phospho-alpha-D-ribose 1-diphosphate (R01071, EC 2.4.2.17). Catalysed by ATP phosphoribosyltransferase: CJI96_0004033.
2. 1-(5-Phospho-D-ribosyl)-ATP <=> Phosphoribosyl-AMP. 1-(5-Phospho-D-ribosyl)-ATP + H2O <=> Phosphoribosyl-AMP + Diphosphate (R04035, EC 3.6.1.31). Catalysed by phosphoribosyl-ATP pyrophosphohydrolase / phosphoribosyl-AMP cyclohydrolase / histidinol dehydrogenase: CJI96_0002005.
3. Phosphoribosyl-AMP <=> 5-(5-Phospho-D-ribosylaminoformimino)-1-(5-phosphoribosyl)-imidazole-4-carboxamide. Phosphoribosyl-AMP + H2O <=> 5-(5-Phospho-D-ribosylaminoformimino)-1-(5-phosphoribosyl)-imidazole-4-carboxamide (R04037, EC 3.5.4.19). Catalysed by phosphoribosyl-ATP pyrophosphohydrolase / phosphoribosyl-AMP cyclohydrolase / histidinol dehydrogenase: CJI96_0002005.
4. 5-(5-Phospho-D-ribosylaminoformimino)-1-(5-phosphoribosyl)-imidazole-4-carboxamide <=> N-(5'-Phospho-D-1'-ribulosylformimino)-5-amino-1-(5''-phospho-D-ribosyl)-4-imidazolecarboxamide (R04640, EC 5.3.1.16). Catalysed by phosphoribosylformimino-5-aminoimidazole carboxamide ribotide isomerase: CJI96_0003829.

The pathway described above: Metabolic pathways - Candidozyma auris
KEGG pathway caur01100
